GCA_000011065.1 (dienerlab/2026_strain_course): menaquinol-12 biosynthesis
Organism: an organism or community that the file does not name
3 reactions and 1 gene.

- S-Adenosyl-L-methionine + Demethylphylloquinone → H+ + S-Adenosyl-homocysteine + Vitamin K1 in the cytosol. rxn04674 (EC 2.1.1.163), encoded by AE015928_1_4326.
- S-Adenosyl-L-methionine + 2-Demethylmenaquinol 8 → H+ + S-Adenosyl-homocysteine + Menaquinol 8 in the cytosol. S-adenosylmethione:2-demthylmenaquinole methyltransferase (menaquinone 8) (EC 2.1.1.163), encoded by AE015928_1_4326.
- S-Adenosyl-L-methionine + 2-[(2E,6E,10E,14E,18E)-3,7,11,15,19,23-hexamethyltetracosa-2,6,10,14,18,22-hexaen-1-yl]naphthalene-1,4-diol → H+ + S-Adenosyl-homocysteine + Menaquinol6 in the cytosol. RXN-9220 (EC 2.1.1.163), encoded by AE015928_1_4326.